One subsystem of Lactobacillus paralimentarius DSM 13961 = JCM 10707 (Tjmoutinho/Lactobacillus), a genome-scale metabolic model of Companilactobacillus paralimentarius: 12 reactions and 8 genes.
The model file names no subsystems; reactions are grouped by the subsystem or pathway that their identifiers have in BiGG, VMH, KEGG or MetaCyc, so a group may be only a fragment of its pathway.

1. ATP:L-glutamate 5-phosphotransferase, EC 2.7.2.11
   ATP + L-Glutamate ⇌ ADP + L-Glutamyl 5-phosphate  (cytosol)
   Genes: 1423765_._3_._peg_._2320 or 1423765_._3_._peg_._2321

2. L-glutamate-5-semialdehyde:NADP+ 5-oxidoreductase (phosphorylating), EC 1.2.1.41
   NADPH + H+ + L-Glutamyl 5-phosphate → NADP + Phosphate + L-Glutamate5-semialdehyde  (cytosol)
   Genes: 1423765_._3_._peg_._2318

3. L-glutamate 5-semialdehyde dehydratase (spontaneous)
   L-Glutamate5-semialdehyde → H2O + H+ + 1-Pyrroline-5-carboxylate  (cytosol)

4. L-Proline:NADP+ 5-oxidoreductase, EC 1.5.1.2
   NADP + L-Proline ⇌ NADPH + 2 H+ + 1-Pyrroline-5-carboxylate  (cytosol)
   Genes: 1423765_._3_._peg_._1207

5. L-Proline:NAD+ 5-oxidoreductase, EC 1.5.1.2
   NAD + L-Proline ⇌ NADH + 2 H+ + 1-Pyrroline-5-carboxylate  (cytosol)
   Genes: 1423765_._3_._peg_._1207

6. L-Ornithine:2-oxo-acid aminotransferase, EC 2.6.1.13
   L-Glutamate + L-Glutamate5-semialdehyde → 2-Oxoglutarate + Ornithine  (cytosol)

7. L-ornithine carboxy-lyase (putrescine-forming), EC 4.1.1.17
   Ornithine + H+ → CO2 + Putrescine  (cytosol)
   Genes: 1423765_._3_._peg_._373

8. Creatinine iminohydrolase, EC 3.5.4.1, 3.5.4.21
   H2O + H+ + Creatinine ⇌ NH3 + N-Methylhydantoin  (cytosol)
   Genes: 1423765_._3_._peg_._678

9. 1-Pyrroline-4-hydroxy-2-carboxylate aminohydrolase (decyclizing), EC 3.5.4.22
   NH3 + 2,5-Dioxopentanoate → H2O + H+ + 1-Pyrroline-4-hydroxy-2-carboxylate  (cytosol)
   Genes: 1423765_._3_._peg_._680

10. gamma-glutamyl-gamma aminobutyric acid dehydrogenase, EC 1.2.1.-
   H2O + NADP + gamma-glutamyl-gamma-butyraldehyde → NADPH + 2 H+ + gamma-Glutamyl-GABA  (cytosol)
   Genes: 1423765_._3_._peg_._367

11. 4-aminobutanal:NAD+ 1-oxidoreductase, EC 1.2.1.-, 1.2.1.19, 1.2.1.3
   H2O + NAD + 4-Aminobutanal → NADH + 2 H+ + GABA  (cytosol)
   Genes: 1423765_._3_._peg_._367

12. rxn05126, EC 1.2.1.-
   H2O + NAD + gamma-glutamyl-gamma-butyraldehyde → NADH + 2 H+ + gamma-Glutamyl-GABA  (cytosol)
   Genes: 1423765_._3_._peg_._367

Subsystem: Arginine and proline metabolism